De Novo Triacylglycerol Biosynthesis TG(15:0/22:0/24:0) (SMP0017054, PW017929)

Organism: Homo sapiens
Category: Metabolite Pathway / Metabolic

Summary
A triglyceride (TG, triacylglycerol, TAG, or triacylglyceride) is an ester derived from glycerol and three fatty acids. Triglycerides are the main constituents of body fat in humans and other animals, as well as vegetable fat. They are also present in the blood to enable the bidirectional transference of adipose fat and blood glucose from the liver, and are a major component of human skin oils. (Wikipedia) De novo biosynthesis of triglycerides is also known as the phosphatidic acid pathway, and it is mainly associated with the liver and adipose tissue. All membrane-localized enzymes are coloured dark green in the image. First, dihydroxyacetone phosphate (or glycerone phosphate) from glycolysis is used by the cytosolic enzyme glycerol-3-phosphate dehydrogenase [NAD(+)] to synthesize sn-glycerol 3-phosphate. Second, the mitochondrial outer membrane enzyme glycerol-3-phosphate acyltransferase esterifies an acyl-group to the sn-1 position of sn-glycerol 3-phosphate to form 1-acyl-sn-glycerol 3-phosphate (lysophosphatidic acid or LPA). The next three steps are localized to the endoplasmic reticulum membrane. The enzyme 1-acyl-sn-glycerol-3-phosphate acyltransferase converts LPA into phosphatidic acid (1,2-diacyl-sn-glycerol 3-phosphate) by esterifying an acyl-group to the sn-2 position of the glycerol backbone. Next, magnesium-dependent phosphatidate phosphatase catalyzes the conversion of phosphatidic acid into diacylglycerol. Last, the enzyme diacylglycerol O-acyltransferase synthesizes triacylglycerol from diacylglycerol and a fatty acyl-CoA.

Proteins
Glycerol-3-phosphate acyltransferase 1, mitochondrial (GPAM, Q9HCL2); Glycerol-3-phosphate dehydrogenase [NAD(+)], cytoplasmic (GPD1, P21695); 1-acyl-sn-glycerol-3-phosphate acyltransferase alpha (AGPAT1, Q99943); Diacylglycerol O-acyltransferase 1 (DGAT1, O75907); Phosphatidate phosphatase LPIN1 (LPIN1, Q14693)

Metabolites
Coenzyme A; DG(15:0/22:0/0:0); Dihydroxyacetone phosphate; Docosanoyl-CoA; Glycerol 3-phosphate; Hydrogen Ion; LPA(15:0/0:0); NAD; NADH; PA(15:0/22:0); Pentadecanoyl-CoA; Phosphate; TG(15:0/22:0/24:0); Tetracosanoyl-CoA; Water

Steps
1. NADH + Dihydroxyacetone phosphate + Hydrogen Ion => NAD + Glycerol 3-phosphate; enzyme: Glycerol-3-phosphate dehydrogenase [NAD(+)], cytoplasmic (GPD1)
2. Pentadecanoyl-CoA + Glycerol 3-phosphate => Coenzyme A + LPA(15:0/0:0); enzyme: Glycerol-3-phosphate acyltransferase 1, mitochondrial (GPAM)
3. Docosanoyl-CoA + LPA(15:0/0:0) => Coenzyme A + PA(15:0/22:0); enzyme: 1-acyl-sn-glycerol-3-phosphate acyltransferase alpha (AGPAT1)
4. PA(15:0/22:0) + Water => DG(15:0/22:0/0:0) + Phosphate; enzyme: Phosphatidate phosphatase LPIN1 (LPIN1)
5. Tetracosanoyl-CoA + DG(15:0/22:0/0:0) => Coenzyme A + TG(15:0/22:0/24:0); enzyme: Diacylglycerol O-acyltransferase 1 (DGAT1)

Linked pathways
Glycolysis via Dihydroxyacetone phosphate

References
PMID 18238778, PMID 21873652, PMID 16214399, PMID 8944226, PMID 24549054, PMID 7772607, PMID 14702039, PMID 17974005